model_Cparapsilosis_Clean (Jeong-Ih-Shin/polymicrobial-otitis-gem): Biosynthesis of amino acids
Organism: an organism or community that the file does not name
112 reactions and 102 genes.

1. 2-Phospho-D-glycerate <=> Phosphoenolpyruvate + H2O, EC 4.2.1.11
   C00631_2-Phospho-D-glycerate <-> C00074_Phosphoenolpyruvate + C00001  (cytoplasmic)
   Genes: CPAR2_207210 or CPAR2_207000

2. O-Phospho-L-homoserine + H2O => L-Threonine + Orthophosphate, EC 4.2.3.1
   C01102_O-Phospho-L-homoserine + C00001 -> C00188_L-Threonine + C00009_Orthophosphate  (cytoplasmic)
   Genes: CPAR2_304350

3. O-Phospho-L-serine + Hydrogen sulfide <=> L-Cysteine + Orthophosphate, EC 2.5.1.65, 2.5.1.47
   C00283_Hydrogen sulfide + C01005_O-Phospho-L-serine <-> C00097_L-Cysteine + C00009_Orthophosphate  (cytoplasmic)
   Genes: CPAR2_106760 or CPAR2_402160 or CPAR2_602080 or CPAR2_300800

4. Phosphoenolpyruvate + Shikimate 3-phosphate <=> Orthophosphate + 5-O-(1-Carboxyvinyl)-3-phosphoshikimate, EC 2.5.1.19
   C00074_Phosphoenolpyruvate + C03175_Shikimate 3-phosphate <-> C00009_Orthophosphate + C01269_5-O-(1-Carboxyvinyl)-3-phosphoshikimate  (cytoplasmic)
   Genes: CPAR2_400020

5. D-Glyceraldehyde 3-phosphate + Orthophosphate + NAD+ <=> 3-Phospho-D-glyceroyl phosphate + NADH + H+, EC 1.2.1.59, 1.2.1.12
   C00118_D-Glyceraldehyde 3-phosphate + C00003_NAD+ + C00009_Orthophosphate <-> C00004_NADH + C00080_H+ + C00236_3-Phospho-D-glyceroyl phosphate  (cytoplasmic)
   Genes: CPAR2_808670

6. L-Homoserine + NAD+ <=> L-Aspartate 4-semialdehyde + NADH + H+, EC 1.1.1.3
   C00263_L-Homoserine + C00003_NAD+ <-> C00441_L-Aspartate 4-semialdehyde + C00004_NADH + C00080_H+  (cytoplasmic)
   Genes: CPAR2_106630

7. 2-Oxobutanoate + CO2 + NADH + H+ <=> D-erythro-3-Methylmalate + NAD+, EC 1.1.1.85
   C00004_NADH + C00080_H+ + C00109_2-Oxobutanoate + C00011 <-> C00003_NAD+ + C06032_D-erythro-3-Methylmalate  (cytoplasmic)
   Genes: CPAR2_805510

8. N6-(L-1,3-Dicarboxypropyl)-L-lysine + NAD+ + H2O <=> L-Lysine + 2-Oxoglutarate + NADH + H+, EC 1.5.1.7
   C00003_NAD+ + C00449_N6-(L-1,3-Dicarboxypropyl)-L-lysine + C00001 <-> C00026_2-Oxoglutarate + C00004_NADH + C00080_H+ + C00047_L-Lysine  (cytoplasmic)
   Genes: CPAR2_500810

9. 3-Phospho-D-glycerate + NAD+ <=> 3-Phosphonooxypyruvate + NADH + H+, EC 1.1.1.95
   C00003_NAD+ + C00197_3-Phospho-D-glycerate <-> C03232_3-Phosphonooxypyruvate + C00004_NADH + C00080_H+  (cytoplasmic)
   Genes: CPAR2_805110

10. (2R,3S)-3-Isopropylmalate + NAD+ <=> 4-Methyl-2-oxopentanoate + CO2 + NADH + H+, EC 1.1.1.85
   C04411_(2R,3S)-3-Isopropylmalate + C00003_NAD+ <-> C00233_4-Methyl-2-oxopentanoate + C00004_NADH + C00080_H+ + C00011  (cytoplasmic)
   Genes: CPAR2_805510

11. L-Proline + NAD+ <=> (S)-1-Pyrroline-5-carboxylate + NADH + H+, EC 1.5.1.2
   C00148_L-Proline + C00003_NAD+ <-> C00004_NADH + C00080_H+ + C03912_(S)-1-Pyrroline-5-carboxylate  (cytoplasmic)
   Genes: CPAR2_402200

12. Homoisocitrate + NAD+ <=> 2-Oxoadipate + CO2 + NADH + H+, EC 1.1.1.87, 1.1.1.286
   C00003_NAD+ + C05662_Homoisocitrate <-> C00004_NADH + C00322_2-Oxoadipate + C00080_H+ + C00011  (cytoplasmic)
   Genes: CPAR2_802940

13. L-Histidinol + 2 NAD+ + H2O <=> L-Histidine + 2 NADH + 2 H+, EC 1.1.1.23
   C00860_L-Histidinol + 2 C00003_NAD+ + C00001 <-> 2 C00004_NADH + 2 C00080_H+ + C00135_L-Histidine  (cytoplasmic)
   Genes: CPAR2_402720

14. Shikimate + NADP+ <=> 3-Dehydroshikimate + NADPH + H+, EC 1.1.1.25, 1.1.1.282
   C00493_Shikimate + C00006_NADP+ <-> C00005_NADPH + C00080_H+ + C02637_3-Dehydroshikimate  (cytoplasmic)
   Genes: CPAR2_400020

15. L-Glutamate 5-semialdehyde + Orthophosphate + NADP+ => L-Glutamyl 5-phosphate + NADPH + H+, EC 1.2.1.41
   C00005_NADPH + C00080_H+ + C03287_L-Glutamyl 5-phosphate -> C01165_L-Glutamate 5-semialdehyde + C00009_Orthophosphate + C00006_NADP+  (cytoplasmic)
   Genes: CPAR2_808960

16. L-Homoserine + NADP+ <=> L-Aspartate 4-semialdehyde + NADPH + H+, EC 1.1.1.3
   C00263_L-Homoserine + C00006_NADP+ <-> C00005_NADPH + C00441_L-Aspartate 4-semialdehyde + C00080_H+  (cytoplasmic)
   Genes: CPAR2_106630

17. L-Glutamine + 2-Oxoglutarate + NADPH + H+ => 2 L-Glutamate + NADP+, EC 1.4.1.13
   C00005_NADPH + C00026_2-Oxoglutarate + C00064_L-Glutamine + C00080_H+ -> 2 C00025_L-Glutamate + C00006_NADP+  (cytoplasmic)
   Genes: CPAR2_206810

18. N6-(L-1,3-Dicarboxypropyl)-L-lysine + NADP+ + H2O <=> L-Glutamate + L-2-Aminoadipate 6-semialdehyde + NADPH + H+, EC 1.5.1.10
   C00006_NADP+ + C00449_N6-(L-1,3-Dicarboxypropyl)-L-lysine + C00001 <-> C04076_L-2-Aminoadipate 6-semialdehyde + C00005_NADPH + C00080_H+ + C00025_L-Glutamate  (cytoplasmic)
   Genes: CPAR2_808420

19. L-Aspartate 4-semialdehyde + Orthophosphate + NADP+ => 4-Phospho-L-aspartate + NADPH + H+, EC 1.2.1.11
   C00005_NADPH + C00080_H+ + C03082_4-Phospho-L-aspartate -> C00441_L-Aspartate 4-semialdehyde + C00009_Orthophosphate + C00006_NADP+  (cytoplasmic)
   Genes: CPAR2_210860

20. (R)-2,3-Dihydroxy-3-methylbutanoate + NADP+ <=> 3-Hydroxy-3-methyl-2-oxobutanoic acid + NADPH + H+, EC 4.2.1.103
   C04272_(R)-2,3-Dihydroxy-3-methylbutanoate + C00006_NADP+ <-> C00005_NADPH + C04181_3-Hydroxy-3-methyl-2-oxobutanoic acid + C00080_H+  (cytoplasmic)

21. NADPH + N-Acetyl-L-glutamate 5-phosphate + H+ => Orthophosphate + NADP+ + N-Acetyl-L-glutamate 5-semialdehyde, EC 1.2.1.38
   C00005_NADPH + C04133_N-Acetyl-L-glutamate 5-phosphate + C00080_H+ -> C00009_Orthophosphate + C00006_NADP+ + C01250_N-Acetyl-L-glutamate 5-semialdehyde  (cytoplasmic)
   Genes: CPAR2_207610

22. L-Proline + NADP+ <=> (S)-1-Pyrroline-5-carboxylate + NADPH + H+, EC 1.5.1.2
   C00148_L-Proline + C00006_NADP+ <-> C00005_NADPH + C00080_H+ + C03912_(S)-1-Pyrroline-5-carboxylate  (cytoplasmic)
   Genes: CPAR2_402200

23. L-2-Aminoadipate + NADPH + H+ + ATP => L-2-Aminoadipate 6-semialdehyde + NADP+ + AMP + Diphosphate
   C00956_L-2-Aminoadipate + C00005_NADPH + C00002_ATP + C00080_H+ -> C04076_L-2-Aminoadipate 6-semialdehyde + C00020_AMP + C00006_NADP+ + C00013_Diphosphate  (cytoplasmic)

24. NADP+ + Isocitrate <=> NADPH + CO2 + 2-Oxoglutarate + H+, EC 1.1.1.42
   C00006_NADP+ + C00311_Isocitrate <-> C00005_NADPH + C00026_2-Oxoglutarate + C00080_H+ + C00011  (cytoplasmic)
   Genes: CPAR2_801250 or CPAR2_209910

25. 2-Oxoglutarate + N-Acetylornithine <=> L-Glutamate + N-Acetyl-L-glutamate 5-semialdehyde, EC 2.6.1.11
   C00437_N-Acetylornithine + C00026_2-Oxoglutarate <-> C00025_L-Glutamate + C01250_N-Acetyl-L-glutamate 5-semialdehyde  (cytoplasmic)
   Genes: CPAR2_403030

26. ATP + L-Glutamate <=> ADP + L-Glutamyl 5-phosphate, EC 2.7.2.11
   C00002_ATP + C00025_L-Glutamate <-> C00008_ADP + C03287_L-Glutamyl 5-phosphate  (cytoplasmic)
   Genes: CPAR2_200210

27. ATP + 3-Phospho-D-glycerate <=> ADP + 3-Phospho-D-glyceroyl phosphate, EC 2.7.2.3
   C00002_ATP + C00197_3-Phospho-D-glycerate <-> C00008_ADP + C00236_3-Phospho-D-glyceroyl phosphate  (cytoplasmic)
   Genes: CPAR2_602950

28. ATP + Shikimate <=> ADP + Shikimate 3-phosphate, EC 2.7.1.71
   C00002_ATP + C00493_Shikimate <-> C00008_ADP + C03175_Shikimate 3-phosphate  (cytoplasmic)
   Genes: CPAR2_400020

29. ATP + L-Homoserine <=> ADP + O-Phospho-L-homoserine, EC 2.7.1.39
   C00263_L-Homoserine + C00002_ATP <-> C01102_O-Phospho-L-homoserine + C00008_ADP  (cytoplasmic)
   Genes: CPAR2_303730

30. ADP + Phosphoenolpyruvate => ATP + Pyruvate, EC 2.7.1.40
   C00008_ADP + C00074_Phosphoenolpyruvate -> C00002_ATP + C00022_Pyruvate  (cytoplasmic)
   Genes: CPAR2_209240

31. ATP + L-Methionine + H2O => Orthophosphate + Diphosphate + S-Adenosyl-L-methionine, EC 2.5.1.6
   C00002_ATP + C00001 + C00073_L-Methionine -> C00009_Orthophosphate + C00019_S-Adenosyl-L-methionine + C00013_Diphosphate  (cytoplasmic)
   Genes: CPAR2_207990

32. ATP + L-Citrulline + L-Aspartate <=> AMP + Diphosphate + N-(L-Arginino)succinate, EC 6.3.4.5
   C00049_L-Aspartate + C00002_ATP + C00327_L-Citrulline <-> C00020_AMP + C03406_N-(L-Arginino)succinate + C00013_Diphosphate  (cytoplasmic)
   Genes: CPAR2_804120

33. ATP + D-Ribose 5-phosphate <=> AMP + 5-Phospho-alpha-D-ribose 1-diphosphate, EC 2.7.6.1
   C00002_ATP + C00117_D-Ribose 5-phosphate <-> C00020_AMP + C00119_5-Phospho-alpha-D-ribose 1-diphosphate  (cytoplasmic)
   Genes: CPAR2_206340 or CPAR2_304260 or CPAR2_104910 or CPAR2_401280

34. 1-(5-Phospho-D-ribosyl)-ATP + Diphosphate => ATP + 5-Phospho-alpha-D-ribose 1-diphosphate, EC 2.4.2.17
   C00002_ATP + C00119_5-Phospho-alpha-D-ribose 1-diphosphate -> C00013_Diphosphate + C02739_1-(5-Phospho-D-ribosyl)-ATP  (cytoplasmic)
   Genes: CPAR2_100200

35. 1-(5-Phospho-D-ribosyl)-ATP + H2O => Phosphoribosyl-AMP + Diphosphate, EC 3.6.1.31
   C02739_1-(5-Phospho-D-ribosyl)-ATP + C00001 -> C02741_Phosphoribosyl-AMP + C00013_Diphosphate  (cytoplasmic)
   Genes: CPAR2_402720

36. Phosphoribosyl-AMP + H2O <=> 5-(5-Phospho-D-ribosylaminoformimino)-1-(5-phosphoribosyl)-imidazole-4-carboxamide, EC 3.5.4.19
   C02741_Phosphoribosyl-AMP + C00001 <-> C04896_5-(5-Phospho-D-ribosylaminoformimino)-1-(5-phosphoribosyl)-imidazole-4-carboxamide  (cytoplasmic)
   Genes: CPAR2_402720

37. 5-(5-Phospho-D-ribosylaminoformimino)-1-(5-phosphoribosyl)-imidazole-4-carboxamide <=> N-(5'-Phospho-D-1'-ribulosylformimino)-5-amino-1-(5''-phospho-D-ribosyl)-4-imidazolecarboxamide, EC 5.3.1.16
   C04896_5-(5-Phospho-D-ribosylaminoformimino)-1-(5-phosphoribosyl)-imidazole-4-carboxamide <-> C04916_N-(5'-Phospho-D-1'-ribulosylformimino)-5-amino-1-(5''-phospho-D-ribosyl)-4-imidazolecarboxamide  (cytoplasmic)
   Genes: CPAR2_500430

38. N-(5-Phospho-D-ribosyl)anthranilate + Diphosphate => Anthranilate + 5-Phospho-alpha-D-ribose 1-diphosphate, EC 2.4.2.18
   C00108_Anthranilate + C00119_5-Phospho-alpha-D-ribose 1-diphosphate -> C04302_N-(5-Phospho-D-ribosyl)anthranilate + C00013_Diphosphate  (cytoplasmic)
   Genes: CPAR2_500060

39. N-(5-Phospho-D-ribosyl)anthranilate <=> 1-(2-Carboxyphenylamino)-1-deoxy-D-ribulose 5-phosphate, EC 5.3.1.24
   C04302_N-(5-Phospho-D-ribosyl)anthranilate <-> C01302_1-(2-Carboxyphenylamino)-1-deoxy-D-ribulose 5-phosphate  (cytoplasmic)
   Genes: CPAR2_109570

40. 1-(2-Carboxyphenylamino)-1-deoxy-D-ribulose 5-phosphate => Indoleglycerol phosphate + CO2 + H2O, EC 1.1.1.50
   C01302_1-(2-Carboxyphenylamino)-1-deoxy-D-ribulose 5-phosphate -> C03506_Indoleglycerol phosphate + C00011 + C00001  (cytoplasmic)

41. Homoisocitrate <=> (Z)-But-1-ene-1,2,4-tricarboxylate + H2O, EC 4.2.1.114, 4.2.1.36
   C05662_Homoisocitrate <-> C04002_(Z)-But-1-ene-1,2,4-tricarboxylate + C00001  (cytoplasmic)
   Genes: CPAR2_500690

42. O-Phospho-L-serine + H2O => L-Serine + Orthophosphate, EC 3.1.3.3
   C01005_O-Phospho-L-serine + C00001 -> C00065_L-Serine + C00009_Orthophosphate  (cytoplasmic)
   Genes: CPAR2_212320

43. L-Serine + Indoleglycerol phosphate => L-Tryptophan + D-Glyceraldehyde 3-phosphate + H2O, EC 4.2.1.20
   C00065_L-Serine + C03506_Indoleglycerol phosphate -> C00078_L-Tryptophan + C00118_D-Glyceraldehyde 3-phosphate + C00001  (cytoplasmic)
   Genes: CPAR2_501390 or CPAR2_501440

44. L-Histidinol phosphate + H2O => L-Histidinol + Orthophosphate, EC 3.1.3.15
   C01100_L-Histidinol phosphate + C00001 -> C00860_L-Histidinol + C00009_Orthophosphate  (cytoplasmic)
   Genes: CPAR2_703830

45. (R)-2-Hydroxybutane-1,2,4-tricarboxylate + CoA => Acetyl-CoA + H2O + 2-Oxoglutarate
   C00024_Acetyl-CoA + C00026_2-Oxoglutarate + C00001 -> C00010_CoA + C01251_(R)-2-Hydroxybutane-1,2,4-tricarboxylate  (cytoplasmic)

46. (R)-2-Hydroxybutane-1,2,4-tricarboxylate <=> (Z)-But-1-ene-1,2,4-tricarboxylate + H2O, EC 4.2.1.114
   C01251_(R)-2-Hydroxybutane-1,2,4-tricarboxylate <-> C04002_(Z)-But-1-ene-1,2,4-tricarboxylate + C00001  (cytoplasmic)
   Genes: CPAR2_205320

47. Phosphoenolpyruvate + D-Erythrose 4-phosphate + H2O => 2-Dehydro-3-deoxy-D-arabino-heptonate 7-phosphate + Orthophosphate, EC 2.5.1.54
   C00074_Phosphoenolpyruvate + C00279_D-Erythrose 4-phosphate + C00001 -> C04691_2-Dehydro-3-deoxy-D-arabino-heptonate 7-phosphate + C00009_Orthophosphate  (cytoplasmic)
   Genes: CPAR2_107970 or CPAR2_211970

48. 2-Dehydro-3-deoxy-D-arabino-heptonate 7-phosphate => 3-Dehydroquinate + Orthophosphate, EC 4.2.3.4
   C04691_2-Dehydro-3-deoxy-D-arabino-heptonate 7-phosphate -> C00944_3-Dehydroquinate + C00009_Orthophosphate  (cytoplasmic)
   Genes: CPAR2_400020

49. 3-Dehydroquinate => 3-Dehydroshikimate + H2O, EC 4.2.1.10
   C00944_3-Dehydroquinate -> C02637_3-Dehydroshikimate + C00001  (cytoplasmic)
   Genes: CPAR2_400020

50. H2O + Glycine + 5,10-methylenetetrahydropteroyl tri-L-glutamate <=> L-Serine + Tetrahydropteroyltri-L-glutamate, EC 2.1.2.1
   C00037_Glycine + M8983_5,10-methylenetetrahydropteroyl tri-L-glutamate + C00001 <-> C00065_L-Serine + C04144_Tetrahydropteroyltri-L-glutamate  (cytoplasmic)
   Genes: CPAR2_600480 or CPAR2_703640

51. L-Serine => Pyruvate + Ammonia, EC 4.3.1.19, 4.3.1.17
   C00065_L-Serine -> C00014_Ammonia + C00022_Pyruvate  (cytoplasmic)
   Genes: CPAR2_304120 or CPAR2_400460 or CPAR2_104810 or CPAR2_213940 or CPAR2_213940

52. ATP + L-Glutamate + Ammonia => ADP + Orthophosphate + L-Glutamine, EC 6.3.1.2
   C00014_Ammonia + C00002_ATP + C00025_L-Glutamate -> C00008_ADP + C00064_L-Glutamine + C00009_Orthophosphate  (cytoplasmic)
   Genes: CPAR2_203350

53. ATP + L-Aspartate <=> ADP + 4-Phospho-L-aspartate, EC 2.7.2.4
   C00049_L-Aspartate + C00002_ATP <-> C00008_ADP + C03082_4-Phospho-L-aspartate  (cytoplasmic)
   Genes: CPAR2_500540

54. ATP + N-Acetyl-L-glutamate <=> ADP + N-Acetyl-L-glutamate 5-phosphate, EC 2.7.2.8
   C00002_ATP + C00624_N-Acetyl-L-glutamate <-> C00008_ADP + C04133_N-Acetyl-L-glutamate 5-phosphate  (cytoplasmic)
   Genes: CPAR2_207610

55. Chorismate + L-Glutamine => Anthranilate + Pyruvate + L-Glutamate, EC 4.1.3.27
   C00251_Chorismate + C00064_L-Glutamine -> C00108_Anthranilate + C00022_Pyruvate + C00025_L-Glutamate  (cytoplasmic)
   Genes: CPAR2_802830 or CPAR2_803670

56. ATP + Pyruvate + HCO3- => ADP + Orthophosphate + Oxaloacetate, EC 6.4.1.1
   C00002_ATP + C00022_Pyruvate + C00080_H+ + C00288_HCO3- -> C00008_ADP + C00036_Oxaloacetate + C00009_Orthophosphate  (cytoplasmic)
   Genes: CPAR2_402090

57. Oxaloacetate + L-Arogenate <=> L-Aspartate + Prephenate, EC 2.6.1.57, 2.6.1.78
   C00036_Oxaloacetate + C00826_L-Arogenate <-> C00049_L-Aspartate + C00254_Prephenate  (cytoplasmic)
   Genes: CPAR2_213450 or CPAR2_500520 or CPAR2_603290

58. ATP + L-Aspartate + Ammonia => AMP + Diphosphate + L-Asparagine, EC 6.3.1.1, 6.3.5.4
   C00049_L-Aspartate + C00014_Ammonia + C00002_ATP -> C00152_L-Asparagine + C00020_AMP + C00013_Diphosphate  (cytoplasmic)
   Genes: CPAR2_805880

59. ATP + L-Aspartate + L-Glutamine + H2O => AMP + Diphosphate + L-Asparagine + L-Glutamate, EC 6.3.5.4
   C00049_L-Aspartate + C00002_ATP + C00064_L-Glutamine + C00001 -> C00152_L-Asparagine + C00020_AMP + C00025_L-Glutamate + C00013_Diphosphate  (cytoplasmic)
   Genes: CPAR2_805880

60. L-Histidinol phosphate + 2-Oxoglutarate <=> 3-(Imidazol-4-yl)-2-oxopropyl phosphate + L-Glutamate, EC 2.6.1.9
   C00026_2-Oxoglutarate + C01100_L-Histidinol phosphate <-> C00025_L-Glutamate + C01267_3-(Imidazol-4-yl)-2-oxopropyl phosphate  (cytoplasmic)
   Genes: CPAR2_402380

61. O-Phospho-L-serine + 2-Oxoglutarate <=> 3-Phosphonooxypyruvate + L-Glutamate, EC 2.6.1.52
   C01005_O-Phospho-L-serine + C00026_2-Oxoglutarate <-> C03232_3-Phosphonooxypyruvate + C00025_L-Glutamate  (cytoplasmic)
   Genes: CPAR2_104790

62. N-Acetylornithine + L-Glutamate <=> L-Ornithine + N-Acetyl-L-glutamate, EC 2.3.1.35
   C00437_N-Acetylornithine + C00025_L-Glutamate <-> C00624_N-Acetyl-L-glutamate + C00077_L-Ornithine  (cytoplasmic)
   Genes: CPAR2_301210

63. Carbamoyl phosphate + L-Ornithine => Orthophosphate + L-Citrulline, EC 2.1.3.3
   C00077_L-Ornithine + C00169_Carbamoyl phosphate -> C00009_Orthophosphate + C00327_L-Citrulline  (cytoplasmic)
   Genes: CPAR2_601520

64. L-Arginine + H2O <=> L-Ornithine + Urea, EC 3.5.3.1
   C00062_L-Arginine + C00001 <-> C00086_Urea + C00077_L-Ornithine  (cytoplasmic)
   Genes: CPAR2_100820

65. N-(5'-Phospho-D-1'-ribulosylformimino)-5-amino-1-(5''-phospho-D-ribosyl)-4-imidazolecarboxamide + L-Glutamine => D-erythro-1-(Imidazol-4-yl)glycerol 3-phosphate + 1-(5'-Phosphoribosyl)-5-amino-4-imidazolecarboxamide + L-Glutamate, EC 4.3.2.10
   C04666_D-erythro-1-(Imidazol-4-yl)glycerol 3-phosphate + C00025_L-Glutamate + C04677_1-(5'-Phosphoribosyl)-5-amino-4-imidazolecarboxamide -> C04916_N-(5'-Phospho-D-1'-ribulosylformimino)-5-amino-1-(5''-phospho-D-ribosyl)-4-imidazolecarboxamide + C00064_L-Glutamine  (cytoplasmic)
   Genes: CPAR2_703170

66. L-Phenylalanine + 2-Oxoglutarate <=> Phenylpyruvate + L-Glutamate, EC 2.6.1.57, 2.6.1.5, 2.6.1.1, 2.6.1.9
   C00026_2-Oxoglutarate + C00079_L-Phenylalanine <-> C00166_Phenylpyruvate + C00025_L-Glutamate  (cytoplasmic)
   Genes: CPAR2_213450 or CPAR2_603290 or CPAR2_400400 or CPAR2_402380 or CPAR2_500520 or CPAR2_701830 or CPAR2_206490

67. L-Tyrosine + 2-Oxoglutarate <=> 3-(4-Hydroxyphenyl)pyruvate + L-Glutamate, EC 2.6.1.57, 2.6.1.5, 2.6.1.1, 2.6.1.9
   C00082_L-Tyrosine + C00026_2-Oxoglutarate <-> C01179_3-(4-Hydroxyphenyl)pyruvate + C00025_L-Glutamate  (cytoplasmic)
   Genes: CPAR2_206490 or CPAR2_500520 or CPAR2_213450 or CPAR2_603290 or CPAR2_701830 or CPAR2_402380 or CPAR2_400400

68. L-Valine + 2-Oxoglutarate <=> 3-Methyl-2-oxobutanoic acid + L-Glutamate, EC 2.6.1.42, 2.6.1.6
   C00183_L-Valine + C00026_2-Oxoglutarate <-> C00141_3-Methyl-2-oxobutanoic acid + C00025_L-Glutamate  (cytoplasmic)
   Genes: CPAR2_211080 or CPAR2_503520

69. Acetyl-CoA + L-Glutamate => CoA + N-Acetyl-L-glutamate, EC 2.3.1.1
   C00024_Acetyl-CoA + C00025_L-Glutamate -> C00010_CoA + C00624_N-Acetyl-L-glutamate  (cytoplasmic)
   Genes: CPAR2_301210 or CPAR2_108010

70. L-Alanine + 2-Oxoglutarate <=> Pyruvate + L-Glutamate, EC 2.6.1.2
   C00026_2-Oxoglutarate + C00041_L-Alanine <-> C00022_Pyruvate + C00025_L-Glutamate  (cytoplasmic)
   Genes: CPAR2_404100

71. Chorismate + Ammonia <=> Anthranilate + Pyruvate + H2O, EC 4.1.3.27
   C00014_Ammonia + C00251_Chorismate <-> C00022_Pyruvate + C00108_Anthranilate + C00001  (cytoplasmic)
   Genes: CPAR2_802830 or CPAR2_803670

72. L-Cystathionine + H2O => L-Cysteine + Ammonia + 2-Oxobutanoate, EC 4.4.1.1
   C02291_L-Cystathionine + C00001 -> C00097_L-Cysteine + C00014_Ammonia + C00109_2-Oxobutanoate  (cytoplasmic)
   Genes: CPAR2_702140 or CPAR2_701500

73. O-Succinyl-L-homoserine + L-Cysteine <=> L-Cystathionine + Succinate, EC 2.5.1.48
   C00097_L-Cysteine + C01118_O-Succinyl-L-homoserine <-> C00042_Succinate + C02291_L-Cystathionine  (cytoplasmic)
   Genes: CPAR2_110340

74. Acetyl-CoA + 3-Methyl-2-oxobutanoic acid + H2O => alpha-Isopropylmalate + CoA, EC 2.3.3.13
   C00024_Acetyl-CoA + C00141_3-Methyl-2-oxobutanoic acid + C00001 -> C00010_CoA + C02504_alpha-Isopropylmalate  (cytoplasmic)
   Genes: CPAR2_806650 or CPAR2_109620

75. Acetyl-CoA + H2O + Oxaloacetate => Citrate + CoA, EC 2.3.3.16, 2.3.3.3
   C00024_Acetyl-CoA + C00036_Oxaloacetate + C00001 -> C00158_Citrate + C00010_CoA  (cytoplasmic)

76. Citrate => Isocitrate, EC 4.2.1.3
   C00158_Citrate -> C00311_Isocitrate  (cytoplasmic)
   Genes: CPAR2_205700

77. L-Leucine + 2-Oxoglutarate <=> 4-Methyl-2-oxopentanoate + L-Glutamate, EC 2.6.1.42, 2.6.1.67, 2.6.1.6
   C00123_L-Leucine + C00026_2-Oxoglutarate <-> C00233_4-Methyl-2-oxopentanoate + C00025_L-Glutamate  (cytoplasmic)
   Genes: CPAR2_211080 or CPAR2_503520

78. L-2-Aminoadipate + 2-Oxoglutarate <=> 2-Oxoadipate + L-Glutamate, EC 2.6.1.39
   C00956_L-2-Aminoadipate + C00026_2-Oxoglutarate <-> C00322_2-Oxoadipate + C00025_L-Glutamate  (cytoplasmic)
   Genes: CPAR2_213450

79. 2-Oxoglutarate + L-Aspartate <=> L-Glutamate + Oxaloacetate, EC 2.6.1.1
   C00049_L-Aspartate + C00026_2-Oxoglutarate <-> C00036_Oxaloacetate + C00025_L-Glutamate  (cytoplasmic)
   Genes: CPAR2_701830 or CPAR2_400400 or CPAR2_206490

80. Prephenate => Phenylpyruvate + H2O + CO2, EC 4.2.1.91, 4.2.1.51
   C00254_Prephenate -> C00166_Phenylpyruvate + C00001 + C00011  (cytoplasmic)
   Genes: CPAR2_102850

81. 5-Methyltetrahydropteroyltri-L-glutamate + L-Homocysteine <=> Tetrahydropteroyltri-L-glutamate + L-Methionine, EC 2.1.1.14
   C04489_5-Methyltetrahydropteroyltri-L-glutamate + C00155_L-Homocysteine <-> C04144_Tetrahydropteroyltri-L-glutamate + C00073_L-Methionine  (cytoplasmic)
   Genes: CPAR2_802800

82. beta-D-Fructose 1,6-bisphosphate <=> Glycerone phosphate + D-Glyceraldehyde 3-phosphate, EC 4.1.2.13
   C05378_beta-D-Fructose 1,6-bisphosphate <-> C00111_Glycerone phosphate + C00118_D-Glyceraldehyde 3-phosphate  (cytoplasmic)
   Genes: CPAR2_401230

83. D-Glyceraldehyde 3-phosphate <=> Glycerone phosphate, EC 2.4.1.205
   C00118_D-Glyceraldehyde 3-phosphate <-> C00111_Glycerone phosphate  (cytoplasmic)

84. Sedoheptulose 7-phosphate + D-Glyceraldehyde 3-phosphate <=> D-Ribose 5-phosphate + D-Xylulose 5-phosphate, EC 2.2.1.1
   C05382_Sedoheptulose 7-phosphate + C00118_D-Glyceraldehyde 3-phosphate <-> C00231_D-Xylulose 5-phosphate + C00117_D-Ribose 5-phosphate  (cytoplasmic)
   Genes: CPAR2_804740

85. D-Ribose 5-phosphate <=> D-Ribulose 5-phosphate, EC 5.3.1.6
   C00117_D-Ribose 5-phosphate <-> C00199_D-Ribulose 5-phosphate  (cytoplasmic)
   Genes: CPAR2_503720

86. D-Ribulose 5-phosphate <=> D-Xylulose 5-phosphate, EC 5.1.3.1
   C00199_D-Ribulose 5-phosphate <-> C00231_D-Xylulose 5-phosphate  (cytoplasmic)
   Genes: CPAR2_300170

87. beta-D-Fructose 6-phosphate + D-Glyceraldehyde 3-phosphate <=> D-Erythrose 4-phosphate + D-Xylulose 5-phosphate, EC 2.2.1.1
   C05345_beta-D-Fructose 6-phosphate + C00118_D-Glyceraldehyde 3-phosphate <-> C00279_D-Erythrose 4-phosphate + C00231_D-Xylulose 5-phosphate  (cytoplasmic)
   Genes: CPAR2_804740

88. Sedoheptulose 7-phosphate + D-Glyceraldehyde 3-phosphate <=> D-Erythrose 4-phosphate + beta-D-Fructose 6-phosphate, EC 2.2.1.2
   C05382_Sedoheptulose 7-phosphate + C00118_D-Glyceraldehyde 3-phosphate <-> C00279_D-Erythrose 4-phosphate + C05345_beta-D-Fructose 6-phosphate  (cytoplasmic)
   Genes: CPAR2_202600

89. ATP + beta-D-Fructose 6-phosphate => ADP + beta-D-Fructose 1,6-bisphosphate, EC 2.7.1.11
   C00002_ATP + C05345_beta-D-Fructose 6-phosphate -> C05378_beta-D-Fructose 1,6-bisphosphate + C00008_ADP  (cytoplasmic)
   Genes: CPAR2_703030 or CPAR2_101070

90. N-(L-Arginino)succinate <=> Fumarate + L-Arginine, EC 4.3.2.1
   C03406_N-(L-Arginino)succinate <-> C00062_L-Arginine + C00122_Fumarate  (cytoplasmic)
   Genes: CPAR2_703790

91. (S)-2-Acetolactate <=> 3-Hydroxy-3-methyl-2-oxobutanoic acid, EC 5.4.99.3
   C06010_(S)-2-Acetolactate <-> C04181_3-Hydroxy-3-methyl-2-oxobutanoic acid  (cytoplasmic)

92. 5-O-(1-Carboxyvinyl)-3-phosphoshikimate => Chorismate + Orthophosphate, EC 4.2.3.5
   C01269_5-O-(1-Carboxyvinyl)-3-phosphoshikimate -> C00251_Chorismate + C00009_Orthophosphate  (cytoplasmic)
   Genes: CPAR2_701850

93. Chorismate => Prephenate, EC 5.4.99.5
   C00251_Chorismate -> C00254_Prephenate  (cytoplasmic)
   Genes: CPAR2_208090

94. L-Threonine <=> Glycine + Acetaldehyde, EC 4.1.2.48, 4.1.2.5
   C00188_L-Threonine <-> C00037_Glycine + C00084_Acetaldehyde  (cytoplasmic)
   Genes: CPAR2_804200 or CPAR2_203970

95. L-Threonine => 2-Oxobutanoate + Ammonia, EC 4.3.1.19
   C00188_L-Threonine -> C00014_Ammonia + C00109_2-Oxobutanoate  (cytoplasmic)
   Genes: CPAR2_104810 or CPAR2_213940 or CPAR2_304120

96. L-Serine => Pyruvate + Ammonia, EC 4.3.1.19, 4.3.1.17
   C00065_L-Serine -> C00014_Ammonia + C00022_Pyruvate  (peroxisome)
   Genes: CPAR2_213940 or CPAR2_400460 or CPAR2_213940 or CPAR2_104810 or CPAR2_304120

97. O-Acetyl-L-serine + Hydrogen sulfide => L-Cysteine + Acetate, EC 2.5.1.65, 2.5.1.47
   C00283_Hydrogen sulfide + C00979_O-Acetyl-L-serine -> C00097_L-Cysteine + C00033_Acetate  (cytoplasmic)
   Genes: CPAR2_106760 or CPAR2_300800 or CPAR2_602080 or CPAR2_402160

98. 2-Phospho-D-glycerate <=> 3-Phospho-D-glycerate, EC 5.4.2.12, 5.4.2.11
   C00631_2-Phospho-D-glycerate <-> C00197_3-Phospho-D-glycerate  (cytoplasmic)
   Genes: CPAR2_106980 or CPAR2_211810

99. (R)-2,3-Dihydroxy-3-methylpentanoate + NADP+ <=> (R)-3-Hydroxy-3-methyl-2-oxopentanoate + NADPH + H+
   C06007_(R)-2,3-Dihydroxy-3-methylpentanoate + C00006_NADP+ <-> C00005_NADPH + C14463_(R)-3-Hydroxy-3-methyl-2-oxopentanoate + C00080_H+  (mitochondria)

100. NADP+ + Isocitrate <=> NADPH + CO2 + 2-Oxoglutarate + H+, EC 1.1.1.42
   C00311_Isocitrate + C00006_NADP+ <-> C00005_NADPH + C00011 + C00080_H+ + C00026_2-Oxoglutarate  (mitochondria)
   Genes: CPAR2_801250 or CPAR2_209910

101. Pyruvate + 2-Oxobutanoate <=> (S)-2-Aceto-2-hydroxybutanoate + CO2, EC 2.2.1.6
   C00109_2-Oxobutanoate + C00022_Pyruvate <-> C00011 + C06006_(S)-2-Aceto-2-hydroxybutanoate  (mitochondria)
   Genes: CPAR2_406240

102. (S)-2-Aceto-2-hydroxybutanoate <=> (R)-3-Hydroxy-3-methyl-2-oxopentanoate, EC 1.1.1.86
   C06006_(S)-2-Aceto-2-hydroxybutanoate <-> C14463_(R)-3-Hydroxy-3-methyl-2-oxopentanoate  (mitochondria)
   Genes: CPAR2_603140

103. L-Isoleucine + 2-Oxoglutarate <=> (S)-3-Methyl-2-oxopentanoic acid + L-Glutamate, EC 2.6.1.42
   C00407_L-Isoleucine + C00026_2-Oxoglutarate <-> C00671_(S)-3-Methyl-2-oxopentanoic acid + C00025_L-Glutamate  (mitochondria)
   Genes: CPAR2_503520 or CPAR2_211080

104. L-Valine + 2-Oxoglutarate <=> 3-Methyl-2-oxobutanoic acid + L-Glutamate, EC 2.6.1.42
   C00026_2-Oxoglutarate + C00183_L-Valine <-> C00025_L-Glutamate + C00141_3-Methyl-2-oxobutanoic acid  (mitochondria)
   Genes: CPAR2_503520 or CPAR2_211080

105. (R)-2,3-Dihydroxy-3-methylbutanoate <=> 3-Methyl-2-oxobutanoic acid + H2O, EC 4.2.1.9
   C04272_(R)-2,3-Dihydroxy-3-methylbutanoate <-> C00001 + C00141_3-Methyl-2-oxobutanoic acid  (mitochondria)
   Genes: CPAR2_100130

106. Acetyl-CoA + H2O + Oxaloacetate => Citrate + CoA, EC 2.3.3.1
   C00001 + C00036_Oxaloacetate + C00024_Acetyl-CoA -> C00158_Citrate + C00010_CoA  (mitochondria)
   Genes: CPAR2_802010

107. Isocitrate + NAD+ => 2-Oxoglutarate + CO2 + NADH + H+, EC 1.1.1.286, 1.1.1.41
   C00003_NAD+ + C00311_Isocitrate -> C00011 + C00080_H+ + C00026_2-Oxoglutarate + C00004_NADH  (mitochondria)
   Genes: CPAR2_803630

108. L-Threonine => 2-Oxobutanoate + Ammonia, EC 4.3.1.19
   C00188_L-Threonine -> C00109_2-Oxobutanoate + C00014_Ammonia  (mitochondria)
   Genes: CPAR2_104810 or CPAR2_304120 or CPAR2_213940

109. 2 Pyruvate => (S)-2-Acetolactate + CO2, EC 2.2.1.6
   2 C00022_Pyruvate -> C00011 + C06010_(S)-2-Acetolactate  (mitochondria)
   Genes: CPAR2_406240

110. (R)-2,3-Dihydroxy-3-methylpentanoate => (S)-3-Methyl-2-oxopentanoic acid + H2O, EC 4.2.1.9
   C06007_(R)-2,3-Dihydroxy-3-methylpentanoate -> C00671_(S)-3-Methyl-2-oxopentanoic acid + C00001  (mitochondria)
   Genes: CPAR2_100130

111. D-erythro-1-(Imidazol-4-yl)glycerol 3-phosphate => 3-(Imidazol-4-yl)-2-oxopropyl phosphate + H2O, EC 4.2.1.19
   C04666_D-erythro-1-(Imidazol-4-yl)glycerol 3-phosphate -> C01267_3-(Imidazol-4-yl)-2-oxopropyl phosphate + C00001  (cytoplasmic)
   Genes: CPAR2_209620

112. NADP+ + Isocitrate <=> NADPH + CO2 + 2-Oxoglutarate + H+, EC 1.1.1.42
   C00006_NADP+ + C00311_Isocitrate <-> C00026_2-Oxoglutarate + C00011 + C00005_NADPH + C00080_H+  (peroxisome)
   Genes: CPAR2_801250 or CPAR2_209910

Genes: CPAR2_207210, CPAR2_207000, CPAR2_304350, CPAR2_400020, CPAR2_601520, CPAR2_501390, CPAR2_501440, CPAR2_213940, CPAR2_400460, CPAR2_104810, CPAR2_304120, CPAR2_500690, CPAR2_703790, CPAR2_212320, CPAR2_207990, CPAR2_106630, CPAR2_403030, CPAR2_804200, CPAR2_203970, CPAR2_808960, CPAR2_402720, CPAR2_703030, CPAR2_101070, CPAR2_703830, CPAR2_402090, CPAR2_106760, CPAR2_300800, CPAR2_602080, CPAR2_402160, CPAR2_401230, CPAR2_200210, CPAR2_503720, CPAR2_205700, CPAR2_804120, CPAR2_206810, CPAR2_805510, CPAR2_603140, CPAR2_500430, CPAR2_500810, CPAR2_804740, CPAR2_503520, CPAR2_211080, CPAR2_106980, CPAR2_211810, CPAR2_206340, CPAR2_304260, CPAR2_104910, CPAR2_401280, CPAR2_805110, CPAR2_202600, CPAR2_213450, CPAR2_500520, CPAR2_603290, CPAR2_808420, CPAR2_107970, CPAR2_211970, CPAR2_402380, CPAR2_602950, CPAR2_104790, CPAR2_803630, CPAR2_301210, CPAR2_703170, CPAR2_600480, CPAR2_703640, CPAR2_406240, CPAR2_102850, CPAR2_100130, CPAR2_300170, CPAR2_100820, CPAR2_210860, CPAR2_100200, CPAR2_400400, CPAR2_701830, CPAR2_206490, CPAR2_500060, CPAR2_303730, CPAR2_702140, CPAR2_701500, CPAR2_203350, CPAR2_209620, CPAR2_209240, CPAR2_207610, CPAR2_108010, CPAR2_402200, CPAR2_404100, CPAR2_801250, CPAR2_209910, CPAR2_802830, CPAR2_803670, CPAR2_806650, CPAR2_109620, CPAR2_802800, CPAR2_701850, CPAR2_802940, CPAR2_205320, CPAR2_500540, CPAR2_805880, CPAR2_110340, CPAR2_802010, CPAR2_109570, CPAR2_808670, CPAR2_208090